999898.0 (lanl/friendlyNets): Pantothenate and CoA biosynthesis
Organism: Peptococcaceae bacterium CEB3
12 reactions and 10 genes.
The model file names no subsystems; reactions are grouped by the subsystem or pathway that their identifiers have in BiGG, VMH, KEGG or MetaCyc, so a group may be only a fragment of its pathway.

- apo-ACP + CoA <=> Adenosine 3-5-bisphosphate + ACP in the cytosol. CoA:apo-[acyl-carrier-protein] pantetheinephosphotransferase (EC 2.7.8.-, 2.7.8.7), encoded by WP_047830677.1.
- PAN + ATP => ADP + H+ + 4-phosphopantothenate in the cytosol. ATP:pantothenate 4'-phosphotransferase (EC 2.7.1.33), encoded by WP_047828620.1.
- CTP + L-Cysteine + 4-phosphopantothenate => (R)-4'-Phosphopantothenoyl-L-cysteine + PPi + CMP + 2 H+ in the cytosol. (R)-4'-Phosphopantothenate:L-cysteine ligase (EC 6.3.2.5), encoded by WP_047830310.1.
- H+ + (R)-4'-Phosphopantothenoyl-L-cysteine => CO2 + Phosphopantetheine in the cytosol. N-[(R)-4'-Phosphopantothenoyl]-L-cysteine carboxy-lyase (EC 4.1.1.36), encoded by WP_047830310.1.
- Phosphopantetheine + ATP => PPi + Dephospho-CoA in the cytosol. ATP:pantetheine-4'-phosphate adenylyltransferase (EC 2.7.7.3), encoded by WP_047829069.1.
- Dephospho-CoA + ATP => ADP + CoA + H+ in the cytosol. ATP:dephospho-CoA 3'-phosphotransferase (EC 2.7.1.24), encoded by WP_047829047.1.
- ATP + L-Cysteine + 4-phosphopantothenate => PPi + AMP + 2 H+ + (R)-4'-Phosphopantothenoyl-L-cysteine in the cytosol. (R)-4'-Phosphopantothenate:L-cysteine ligase (EC 6.3.2.5, 6.3.2.51), encoded by WP_047830310.1.
- N-Pantothenoylcysteine + ATP => ADP + H+ + (R)-4'-Phosphopantothenoyl-L-cysteine in the cytosol. ATP:pantothenate 4'-phosphotransferase (EC 2.7.1.33), encoded by WP_047828620.1.
- Pantetheine + ATP => ADP + H+ + Phosphopantetheine in the cytosol. ATP:pantothenate 4'-phosphotransferase (EC 2.7.1.33, 2.7.1.34), encoded by WP_047828620.1.
- ALCTT + NADPH + H+ <=> NADP + 2,3-Dihydroxy-isovalerate in the cytosol. 2,3-Dihydroxy-3-methylbutanoate:NADP+ oxidoreductase (isomerizing) (EC 1.1.1.86), encoded by WP_047831580.1.
- 2,3-Dihydroxy-isovalerate => 3-Methyl-2-oxobutanoate + H2O in the cytosol. 2,3-Dihydroxy-3-methylbutanoate hydro-lyase (EC 4.2.1.9), encoded by WP_047831578.1 or WP_047829946.1 or WP_047827393.1.
- H2O + 3-Methyl-2-oxobutanoate + 5-10-Methylenetetrahydrofolate <=> 2-Dehydropantoate + Tetrahydrofolate in the cytosol. 5,10-Methylenetetrahydrofolate:3-methyl-2-oxobutanoate hydroxymethyltransferase (EC 2.1.2.11), encoded by WP_047828198.1.